Cardiolipin Biosynthesis CL(i-15:0/i-17:0/i-22:0/25:0) (PW550201)

Organism: Mus musculus
Category: Metabolic
Propagated by homology from PW478320

Description:
Cardiolipin (CL) is an important component of the inner mitochondrial membrane where it constitutes about 20% of the total lipid composition. It is essential for the optimal function of numerous enzymes that are involved in mitochondrial energy metabolism (Wikipedia). Cardiolipin biosynthesis occurs mainly in the mitochondria, but there also exists an alternative synthesis route for CDP-diacylglycerol that takes place in the endoplasmic reticulum. This second route may supplement this pathway. All membrane-localized enzymes are coloured dark green in the image. First, dihydroxyacetone phosphate (or glycerone phosphate) from glycolysis is used by the cytosolic enzyme glycerol-3-phosphate dehydrogenase [NAD(+)] to synthesize sn-glycerol 3-phosphate. Second, the mitochondrial outer membrane enzyme glycerol-3-phosphate acyltransferase esterifies an acyl-group to the sn-1 position of sn-glycerol 3-phosphate to form 1-acyl-sn-glycerol 3-phosphate (lysophosphatidic acid or LPA). Third, the enzyme 1-acyl-sn-glycerol-3-phosphate acyltransferase converts LPA into phosphatidic acid (PA or 1,2-diacyl-sn-glycerol 3-phosphate) by esterifying an acyl-group to the sn-2 position of the glycerol backbone. PA is then transferred to the inner mitochondrial membrane to continue cardiolipin synthesis. Fourth, magnesium-dependent phosphatidate cytidylyltransferase catalyzes the conversion of PA into CDP-diacylglycerol. Fifth, CDP-diacylglycerol--glycerol-3-phosphate 3-phosphatidyltransferase synthesizes phosphatidylglycerophosphate (PGP). Sixth, phosphatidylglycerophosphatase and protein-tyrosine phosphatase dephosphorylates PGP to form phosphatidylglycerol (PG). Last, cardiolipin synthase catalyzes the synthesis of cardiolipin by transferring a phosphatidyl group from a second CDP-diacylglycerol to PG. It requires a divalent metal cation cofactor.

Reactions among these elements:
1. Dihydroxyacetone phosphate + NADH => Glycerol 3-phosphate + NAD; catalyst: Glycerol-3-phosphate dehydrogenase [NAD(+)], cytoplasmic (Gpd1)
2. Isopentadecanoyl-CoA + Glycerol 3-phosphate => Coenzyme A + LysoPA(i-15:0/0:0); catalyst: Glycerol-3-phosphate acyltransferase

Proteins:
Glycerol-3-phosphate dehydrogenase [NAD(+)], cytoplasmic (Gpd1, P13707); Glycerol-3-phosphate dehydrogenase [NAD(+)], cytoplasmic (Gpd1, Q5DTS5); 1-Acyl-sn-glycerol-3-phosphate acyltransferase epsilon (Agpat5, Q9D1E8); 1-acyl-sn-glycerol-3-phosphate acyltransferase epsilon (Agpat5, Q8CGN6); Phosphatidate cytidylyltransferase 2 (Cds2, Q99L43); Phosphatidate cytidylyltransferase 2 (Cds2, Q6NSU1); CDP-diacylglycerol--glycerol-3-phosphate 3-phosphatidyltransferase, mitochondrial (Pgs1, Q8BHF7); CDP-diacylglycerol--glycerol-3-phosphate 3-phosphatidyltransferase, mitochondrial (Pgs1, Q8R4R7); Phosphatidylglycerophosphatase and protein-tyrosine phosphatase 1 (Ptpmt1, Q66GT5); Phosphatidylglycerophosphatase and protein-tyrosine phosphatase 1 (Ptpmt1, Q9D622); Glycerol-3-phosphate acyltransferase; Cardiolipin synthase

Genes in the diagram:
Gpam, Crls1

Metabolites:
CDP-DG(i-15:0/i-17:0); Coenzyme A; Cytidine monophosphate; Cytidine triphosphate; Dihydroxyacetone phosphate; Glycerol 3-phosphate; Hydrogen Ion; Isoheptadecanoyl-CoA; Isopentadecanoyl-CoA; LysoPA(i-15:0/0:0); NAD; NADH; PA(i-15:0/i-17:0); PG(16:0/16:0); Phosphate; Pyrophosphate; Water